RNA polymerase - Acetobacter pasteurianus 386B
KEGG pathway apk03020
Organism: Acetobacter pasteurianus 386B (Prokaryotes > Bacteria > Alphaproteobacteria > Acetobacter)
Genes are placed on KEGG's reference pathway by orthology. The organism may not use every step.
Class: Genetic Information Processing > Transcription

## Genes
- rpoB (APA386B_2434): DNA-directed RNA polymerase subunit beta [K03043; EC 2.7.7.6]
- rpoC (APA386B_2436): DNA-directed RNA polymerase, beta' subunit [K03046; EC 2.7.7.6]
- rpoA (APA386B_2465): DNA-directed RNA polymerase subunit alpha [K03040; EC 2.7.7.6]
- rpoK (APA386B_2145): DNA-directed RNA polymerase subunit omega [K03060; EC 2.7.7.6]
